KBase model GCF_000260985.3: Nitrogen metabolism
Organism: Methylophaga nitratireducenticrescens
9 reactions and 13 genes.
The model file names no subsystems; reactions are grouped by the subsystem or pathway that their identifiers have in BiGG, VMH, KEGG or MetaCyc, so a group may be only a fragment of its pathway.

1. nitrous-oxide:NAD+ oxidoreductase, EC 1.7.1.14
   NADH + H+ + 2 NO <=> H2O + NAD + Nitrous oxide  (cytosol)
   Genes: (Q7A_RS02255 and Q7A_RS02000) or (Q7A_RS02250 and Q7A_RS01995)

2. nitric-oxide:oxidized azurin oxidoreductase, EC 1.7.2.1
   H2O + NO + Oxidized azurin <=> 2 H+ + Nitrite + Reduced azurin  (cytosol)
   Genes: Q7A_RS02190

3. ammonium-hydroxide:NADP+ oxidoreductase, EC 1.6.6.-, 1.7.1.15, 1.7.1.4
   3 NADH + 5 H+ + Nitrite => 2 H2O + 3 NAD + NH3  (cytosol)
   Genes: Q7A_RS12645 and Q7A_RS12655 and Q7A_RS12650

4. Nitrite reductase (NAD(P)H), EC 1.7.1.4
   3 NADPH + 5 H+ + Nitrite => 2 H2O + 3 NADP + NH3  (cytosol)
   Genes: Q7A_RS12655 or Q7A_RS12650

5. carbonate hydro-lyase (carbon-dioxide-forming), EC 4.2.1.1
   H+ + H2CO3 <=> H2O + CO2  (cytosol)
   Genes: Q7A_RS12490 and Q7A_RS02075

6. nitric oxide, NAD(P)H2:oxygen oxidoreductase, EC 1.14.12.17
   NADH + 2 O2 + 2 NO <=> NAD + H+ + 2 Nitrate  (cytosol)
   Genes: Q7A_RS09560 and Q7A_RS01895

7. nitric oxide, NADPH2:oxygen oxidoreductase, EC 1.14.12.17
   NADPH + 2 O2 + 2 NO <=> NADP + H+ + 2 Nitrate  (cytosol)
   Genes: Q7A_RS09560 and Q7A_RS01895

8. Cyanate C-N-lyase, EC 4.2.1.104
   H+ + H2CO3 + Cyanate <=> CO2 + Carbamate  (cytosol)
   Genes: Q7A_RS11805

9. carbamate hydro-lyase, EC 3.5.1.110, 4.2.1.104
   2 H+ + Carbamate <=> CO2 + NH3  (cytosol)
   Genes: Q7A_RS11805

Genes: Q7A_RS02255, Q7A_RS02000, Q7A_RS02250, Q7A_RS01995, Q7A_RS12645, Q7A_RS12655, Q7A_RS12650, Q7A_RS11805, Q7A_RS02190, Q7A_RS12490, Q7A_RS02075, Q7A_RS09560, Q7A_RS01895